Lysine Biosynthesis DAP Pathway in Salinibacter ruber DSM 13855
Subsystem of Salinibacter ruber DSM 13855 SEED model (ModelSEED/ProjectNotebooks), a genome-scale metabolic model of Salinibacter ruber DSM 13855. It holds 7 reactions and 9 genes.

1. Succinyl-CoA:2,3,4,5-tetrahydropyridine-2,6-dicarboxylate (rxn03031), EC 2.3.1.117
   H2O + Succinyl-CoA + tetrahydrodipicolinate ⇌ CoA + N-Succinyl-L-2-amino-6-oxopimelate  (cytosol)
   Genes: peg.904

2. 2,3,4,5-Tetrahydrodipicolinate:NADP+ oxidoreductase (rxn02929), EC 1.3.1.26
   NADP + tetrahydrodipicolinate ⇌ NADPH + H+ + Dihydrodipicolinate  (cytosol)
   Genes: peg.1013

3. N6-Acetyl-LL-2,6-diaminoheptanedioate amidohydrolase (rxn01972), EC 3.5.1.47
   H2O + N-acetyl-LL-2,6-diaminopimelate ⇌ Acetate + LL-2,6-Diaminopimelate  (cytosol)
   Genes: (peg.1317) or (peg.710)

4. LL-2,6-Diaminoheptanedioate 2-epimerase (rxn01974), EC 5.1.1.7
   LL-2,6-Diaminopimelate ⇌ meso-2,6-Diaminopimelate  (cytosol)
   Genes: peg.1333

5. meso-2,6-Diaminoheptanedioate carboxy-lyase (rxn00313), EC 4.1.1.20
   H+ + meso-2,6-Diaminopimelate → CO2 + L-Lysine  (cytosol)
   Genes: peg.269

6. L-Aspartate-4-semialdehyde hydro-lyase (adding pyruvate and (rxn01644), EC 4.2.1.52
   Pyruvate + L-Aspartate4-semialdehyde → 2 H2O + H+ + Dihydrodipicolinate  (cytosol)
   Genes: (peg.1012) or (peg.1353)

7. Acetyl-CoA:L-2,3,4,5-tetrahydrodipicolinate N2-acetyltransferase (rxn03030), EC 2.3.1.89
   H2O + Acetyl-CoA + tetrahydrodipicolinate ⇌ CoA + L-2-Acetamido-6-oxopimelate  (cytosol)
   Genes: peg.563